Ascorbate and aldarate metabolism in Prevotellamassilia timonensis (metagenomic species pangenome msp_0080)
Subsystem of Gut microbiome atlas model msp_0080, a genome-scale metabolic model of Prevotellamassilia timonensis (metagenomic species pangenome msp_0080). It holds 10 reactions.
The model file names no subsystems; reactions are grouped by the subsystem or pathway that their identifiers have in BiGG, VMH, KEGG or MetaCyc, so a group may be only a fragment of its pathway.

1. L-Gulono-1,4-lactone lactonohydrolase (rxn02100), EC 3.1.1.17, 3.1.1.25
   H2O + L-Gulonolactone → H+ + Gulonate  (cytosol)

2. D-Glucuronolactone:NAD+ oxidoreductase (rxn02122), EC 1.2.1.3
   2 H2O + NAD + Glucurone → NADH + 3 H+ + D-Glucarate  (cytosol)

3. D-Glucarate hydro-lyase (rxn01989), EC 4.2.1.40
   D-Glucarate → H2O + 5-Dehydro-4-deoxy-D-glucarate  (cytosol)

4. 5-Dehydro-4-deoxy-D-glucarate tartronate-semialdehyde-lyase (rxn01990), EC 4.1.2.20
   5-Dehydro-4-deoxy-D-glucarate ⇌ Pyruvate + Tartronate semialdehyde  (cytosol)

5. rxn02346, EC 4.1.2.20
   Pyruvate + Tartronate semialdehyde ⇌ 2-Dehydro-3-deoxy-D-glucarate  (cytosol)

6. D-glucarate hydro-lyase (rxn07845), EC 4.2.1.40
   D-Glucarate → H2O + 2-Dehydro-3-deoxy-D-glucarate  (cytosol)

7. L-Dehydroascorbate lactonohydrolase (rxn03275), EC 3.1.1.17
   H2O + Dehydroascorbate → H+ + 2,3-Dioxo-L-gulonate  (cytosol)

8. rxn07486, EC 2.7.1.69
   L-Ascorbate + H+ + Protein N-pros-phosphohistidine → Protein histidine + L-Ascorbate 6-phosphate  (cytosol)

9. rxn07489, EC 3.1.3.-
   H2O + L-Galactose 1-phosphate → Phosphate + H+ + L-Galactose  (cytosol)

10. rxn07490, EC 1.1.1.122
   NAD + L-Galactose ⇌ NADH + H+ + L-Galactono-1,4-lactone  (cytosol)